Reactions with no subsystem in Fervidobacterium nodosum (strain ATCC 35602 / DSM 5306 / Rt17-B1) (part 1 of 4)
Subsystem of Path2Models BMID000000141605, a genome-scale metabolic model of Fervidobacterium nodosum (strain ATCC 35602 / DSM 5306 / Rt17-B1). It holds 474 reactions and 251 genes.

- H(+) + thioredoxin + trioxidosulfanidosulfate(1-) + O-acetyl-L-serine zwitterion <-> thioredoxin disulfide + acetate + L-cysteine zwitterion + HSO(3)(-) in the intracellular. O3-acetyl-L-serine:thiosulfate 2-amino-2-carboxyethyltransferase (reducing, L-cysteine-forming) (EC 2.5.1.47, 2.5.1.49, 4.2.99.8), encoded by Fnod_0464.
- H(+) + S-adenosyl-L-homocysteine + acetate + precorrin-6A <-> precorrin-5(8-) + S-adenosyl-L-methionine + H2O in the intracellular. MNXR32316_i (EC 2.1.1.152), no gene assigned.
- H(+) + S-adenosyl-L-homocysteine + N1-methylguanine9 in tRNA <-> guanine9 in tRNA + S-adenosyl-L-methionine in the intracellular. MNXR57541_i (EC 2.1.1.221), encoded by MetaCyc_GC5M_657_MONOMER.
- H(+) + S-adenosyl-L-homocysteine + N1-methylguanine37 in tRNA <-> guanine37 in tRNA + S-adenosyl-L-methionine in the intracellular. MNXR57540_i (EC 2.1.1.228), encoded by MetaCyc_GC5M_657_MONOMER.
- S-adenosyl-L-homocysteine + precorrin-2(7-) <-> S-adenosyl-L-methionine + precorrin-1(8-) in the intracellular. MNXR6043_i (EC 2.1.1.107), encoded by MetaCyc_GC5M_1381_MONOMER.
- H(+) + S-adenosyl-L-homocysteine + precorrin-1(8-) <-> S-adenosyl-L-methionine + uroporphyrinogen III(8-) in the intracellular. S-adenosyl-L-methionine:uroporphyrinogen-III C-methyltransferase (EC 2.1.1.107), no gene assigned.
- S-adenosyl-L-homocysteine + a methylated methyl acceptor <-> S-adenosyl-L-methionine + a demethylated methyl acceptor in the intracellular. MNXR49698_i (EC 2.1.1.-), no gene assigned.
- S-adenosyl-L-methionine + peptidyl-glutamate <-> a protein-L-glutamate--O5-methyl-ester + S-adenosyl-L-homocysteine in the intracellular. MNXR61903_i (EC 2.1.1.80), encoded by MetaCyc_GC5M_949_MONOMER or MetaCyc_GC5M_1147_MONOMER.
- methanol + peptidyl-glutamate <-> a protein-L-glutamate--O5-methyl-ester + H2O in the intracellular. MNXR62022_i (EC 3.1.1.61), encoded by MetaCyc_GC5M_48_MONOMER.
- H(+) + S-adenosyl-L-homocysteine + tRNA containing 5-methylaminomethyl-2-thiouridylate <-> S-adenosyl-L-methionine + a tRNA containing 5-aminomethyl-2-thiouridine in the intracellular. S-adenosyl-L-methionine:tRNA 5-methylaminomethyl-2-thiouridine methyltransferase (EC 2.1.1.61), encoded by MetaCyc_GC5M_1828_MONOMER.
- S-adenosyl-L-homocysteine + N7-methylguanine46 in tRNA <-> guanine46 in tRNA + S-adenosyl-L-methionine in the intracellular. MNXR24845_i (EC 2.1.1.33), encoded by MetaCyc_GC5M_1047_MONOMER.
- H(+) + S-adenosyl-L-homocysteine + a protein L-β-isoaspartate α-methyl ester <-> S-adenosyl-L-methionine + a [protein]-L-β-isoaspartate in the intracellular. MNXR19361_i (EC 2.1.1.77), encoded by MetaCyc_GC5M_756_MONOMER.
- precorrin-7: C44H52N4O14 + S-adenosyl-L-methionine <-> precorrin-8X(7-) + S-adenosyl-L-homocysteine + 2 H(+) in the intracellular. RXN-13826, no gene assigned.
- precorrin-6B + S-adenosyl-L-methionine <-> precorrin-7: C44H52N4O14 + S-adenosyl-L-homocysteine + CO(2) + 3 H(+) in the intracellular. RXN-13824, no gene assigned.
- 2 H(+) + precorrin-4(8-) + S-adenosyl-L-homocysteine <-> S-adenosyl-L-methionine + precorrin-3B in the intracellular. MNXR36765_i (EC 2.1.1.131), no gene assigned.
- H2O + NAD(+) + precorrin-3B <-> H(+) + NADH(2-) + precorrin-3A(7-) + dioxygen in the intracellular. MNXR37261_i (EC 1.14.13.83), no gene assigned.
- CoA + pyruvate + NAD(+) <-> NADH(2-) + CO(2) + acetyl-CoA(4-) in the intracellular. pyruvate:NAD+ 2-oxidoreductase (CoA-acetylating) (EC 1.2.1.-, 1.2.1.51, 1.2.4.1, 1.8.1.4, 2.3.1.12), encoded by Fnod_0230 or Fnod_0863 or Fnod_0864 or Fnod_0865 or Fnod_0866.
- 2 H2O + acetyl-CoA(4-) <-> 5 H(+) + CoA + glyoxylate in the intracellular. MNXR22522_i, no gene assigned.
- a biotinylated [BCCP dimer] + malonyl-CoA <-> a carboxylated-biotinylated [BCCP dimer] + acetyl-CoA(4-) in the intracellular. MNXR63875_i (EC 6.4.1.2), no gene assigned.
- H(+) + a carboxylated-biotinylated [BCCP dimer] + ADP + phosphate <-> ATP + bicarbonate + a biotinylated [BCCP dimer] in the intracellular. MNXR20175_i (EC 6.3.4.14), no gene assigned.
- 2 H(+) + carbamoyl phosphate(2-) + 2 ADP + phosphate <-> NH4(+) + 2 ATP + bicarbonate in the intracellular. R07641 (EC 6.3.4.16, 6.3.5.5), no gene assigned.
- oxaloacetate + phosphate <-> bicarbonate + phosphoenolpyruvate in the intracellular. MNXR6776_i (EC 4.1.1.31), no gene assigned.
- H2O + cystathionine <-> homocysteine zwitterion + NH4(+) + pyruvate in the intracellular. Cystathionine L-homocysteine-lyase (deaminating) (EC 4.4.1.8), encoded by Fnod_0217.
- H(+) + 2 L-methionine zwitterion <-> S-methyl-L-methionine zwitterion + homocysteine zwitterion in the intracellular. MNXR2930_i (EC 2.1.1.10), encoded by MetaCyc_GC5M_792_MONOMER.
- 2 H(+) + H2O + dioxygen + 4-Imidazolone-5-propanoate <-> NH4(+) + formate + 4-oxoglutaramate in the intracellular. MNXR63351_i, no gene assigned.
- H2O + formyl-isoglutamine <-> formate + L-isoglutamine in the intracellular. MNXR22864_i, no gene assigned.
- ADP + an N10-formyl-tetrahydrofolate + phosphate <-> a tetrahydrofolate-glutamate + ATP + formate in the intracellular. MNXR22734_i (EC 6.3.4.3), encoded by MetaCyc_GC5M_1121_MONOMER.
- H2O + formyl-L-methionyl peptide <-> H(+) + formate + methionyl peptide in the intracellular. Formyl-L-methionyl peptide amidohydrolase (EC 3.5.1.88), encoded by MetaCyc_GC5M_986_MONOMER.
- H(+) + formate <-> CO(2) + H2 in the intracellular. R09094, encoded by MetaCyc_GC5M_1796_MONOMER.
- CoA + 2-oxoglutarate + NAD(+) <-> NADH(2-) + CO(2) + succinyl-CoA(5-) in the intracellular. 2-Oxoglutarate dehydrogenase complex (EC 1.2.1.52, 1.2.4.2, 1.8.1.4, 2.3.1.61), encoded by Fnod_0043 or Fnod_0044 or Fnod_0055 or Fnod_0056 or Fnod_0110 or Fnod_0111 or Fnod_0112 or Fnod_0113 or Fnod_0230 or Fnod_1311 or Fnod_1312.
- 2 H(+) + 2-oxoglutarate + Enzyme N6-(lipoyl)lysine <-> CO(2) + [Dihydrolipoyllysine-residue succinyltransferase] S-succinyldihydrolipoyllysine in the intracellular. 2-oxoglutarate:[dihydrolipoyllysine-residue succinyltransferase]-lipoyllysine 2-oxidoreductase (decarboxylating, acceptor-succinylating) (EC 1.2.4.2), encoded by Fnod_0043 or Fnod_0044 or Fnod_0055 or Fnod_0056 or Fnod_0110 or Fnod_0111 or Fnod_0112 or Fnod_0113 or Fnod_0230 or Fnod_1311 or Fnod_1312.
- a 3-oxo-petroslinoyl-[acp] + CO(2) + holo-[acyl-carrier protein] <-> a Δ4-hexadecenoyl-[acp] + a malonyl-[acp] in the intracellular. MNXR37790_i, no gene assigned.
- a cis-Δ3-decenoyl-[acp] + a malonyl-[acp] <-> a 3-oxo-cis-Δ5-dodecenoyl-[acp] + CO(2) + holo-[acyl-carrier protein] in the intracellular. MNXR37931_i, no gene assigned.
- H(+) + a 3-oxo-cis-Δ5-dodecenoyl-[acp] + NADPH <-> a 3R-hydroxy cis Δ5-dodecenoyl-[acp] + NADP(+) in the intracellular. MNXR24130_i (EC 1.1.1.100), encoded by MetaCyc_GC5M_316_MONOMER.
- a trans-Δ3-cis-Δ5-dodecenoyl-[acp] + H2O <-> a 3R-hydroxy cis Δ5-dodecenoyl-[acp] in the intracellular. MNXR24131_i (EC 4.2.1.59), no gene assigned.
- a (1'-hydroxy-3',5'-dioxo-2'-(3''-oxobutanoyl)cyclohexyl)-3,5-dioxohexanethioate-[PKS-acp] + NADPH <-> a (1',5'-dihydroxy-3'-oxo-2'-(3''-oxobutanoyl)cyclohexyl)-3,5-dioxohexanethioate-[PKS-acp] + NADP(+) in the intracellular. MNXR24381_i (EC 1.3.1.-), encoded by MetaCyc_GC5M_830_MONOMER or MetaCyc_GC5M_1425_MONOMER.
- H(+) + aldehyde + NADPH <-> NADP(+) + a primary alcohol in the intracellular. primary_alcohol:NADP+ oxidoreductase (EC 1.1.1.2, 1.1.1.71), encoded by MetaCyc_GC5M_1357_MONOMER.
- H2O + glycerol 1-phosphodiester <-> H(+) + sn-glycerol 3-phosphate(2-) + a primary alcohol in the intracellular. Glycerophosphodiester glycerophosphohydrolase (EC 3.1.4.46), encoded by MetaCyc_GC5M_625_MONOMER.
- a primary alcohol + an oxidized azurin <-> aldehyde + a reduced azurin in the intracellular. alcohol:azurin oxidoreductase (EC 1.1.9.1), encoded by MetaCyc_GC5M_1357_MONOMER.
- 2 an oxidized cytochrome cL + a primary alcohol <-> 2 a reduced cytochrome cL + aldehyde in the intracellular. MNXR37386_i (EC 1.1.2.7), encoded by MetaCyc_GC5M_1357_MONOMER.
- a primary alcohol + 2 an oxidized cytochrome c550 <-> aldehyde + 2 a reduced cytochrome c550 in the intracellular. MNXR37387_i (EC 1.1.2.8), encoded by MetaCyc_GC5M_1357_MONOMER.
- H2O + dioxygen + an alkylamine <-> H(+) + NH4(+) + hydrogen peroxide + aldehyde in the intracellular. RCH2NH2:oxygen oxidoreductase(deaminating)(flavin-containing) (EC 1.4.3.10, 1.4.3.12, 1.4.3.21, 1.4.3.22, 1.4.3.4, 1.4.3.5, 1.4.3.8), encoded by MetaCyc_GC5M_553_MONOMER.
- H(+) + NH4(+) <-> NH4(+) in the intracellular. MNXR24226_i, no gene assigned.
- AH2 + hydroxylamine <-> NH4(+) + H2O + an oxidized electron acceptor in the intracellular. ammonia:acceptor oxidoreductase (EC 1.7.99.1), encoded by MetaCyc_GC5M_1353_MONOMER.
- H(+) + NADH(2-) + an oxidized electron acceptor <-> AH2 + NAD(+) in the intracellular. NADH:acceptor oxidoreductase (EC 1.6.99.3, 1.6.99.5), encoded by MetaCyc_GC5M_1026_MONOMER or MetaCyc_GC5M_229_MONOMER or MetaCyc_GC5M_1025_MONOMER or MetaCyc_GC5M_1027_MONOMER or MetaCyc_GC5M_1793_MONOMER or MetaCyc_GC5M_1797_MONOMER or MetaCyc_GC5M_1795_MONOMER.
- pyruvate + AH2 <-> (S)-lactate + an oxidized electron acceptor in the intracellular. MNXR62000_i, encoded by MetaCyc_GC5M_1221_MONOMER.
- (S)-lactate + 2 ferricytochrome c <-> 2 a reduced c-type cytochrome + pyruvate in the intracellular. MNXR61999_i (EC 1.1.2.3), encoded by MetaCyc_GC5M_1221_MONOMER.
- pyruvate + hydroxylamine <-> H2O + pyruvate oxime in the intracellular. MNXR22557_i, no gene assigned.
- H(+) + NADH(2-) + 3-methoxy-4-hydroxyphenylglycolaldehyde <-> 3-methoxy-4-hydroxyphenylglycol + NAD(+) in the intracellular. MNXR21100_i (EC 1.1.1.1), encoded by MetaCyc_GC5M_1357_MONOMER.
- H(+) + NADH(2-) + 3-methylthiopropanal <-> 3-methylthiopropanol + NAD(+) in the intracellular. MNXR22914_i (EC 1.1.1.1), encoded by MetaCyc_GC5M_1357_MONOMER.
- H(+) + NADH(2-) + ketone <-> a secondary alcohol + NAD(+) in the intracellular. Secondary_alcohol:NAD+ oxidoreductase (EC 1.1.1.1, 1.1.1.-), encoded by MetaCyc_GC5M_1357_MONOMER.
- phytol + NAD(+) <-> phytenal: C20H38O + NADH(2-) + H(+) in the intracellular. RXN66-478, encoded by MetaCyc_GC5M_1357_MONOMER.
- NADH(2-) + H2O <-> (6R)-6beta-hydroxy-1,4,5,6-tetrahydronicotinamide adenine dinucleotide in the intracellular. MNXR22349_i, no gene assigned.
- NADH(2-) + H2O <-> (6S)-6beta-hydroxy-1,4,5,6-tetrahydronicotinamide adenine dinucleotide in the intracellular. MNXR22348_i, no gene assigned.
- H(+) + NADH(2-) + 3-methylbutanal <-> isoamylol + NAD(+) in the intracellular. 3-Methylbutanol:NAD(P) oxidoreductase (EC 1.1.1.1, 1.1.1.265), encoded by MetaCyc_GC5M_1357_MONOMER.
- H(+) + NADH(2-) + 3-indoleglycolaldehyde <-> NAD(+) + indole-3-glycol in the intracellular. MNXR22689_i (EC 1.1.1.1), encoded by MetaCyc_GC5M_1357_MONOMER.
- H(+) + NADH(2-) + isobutyraldehyde <-> isobutanol + NAD(+) in the intracellular. MNXR22890_i (EC 1.1.1.1), encoded by MetaCyc_GC5M_1357_MONOMER.
- H(+) + NADH(2-) + 2-methylbutanal <-> 2-methylbutan-1-ol + NAD(+) in the intracellular. MNXR22908_i (EC 1.1.1.1), encoded by MetaCyc_GC5M_1357_MONOMER.
- H(+) + NADH(2-) + a trans hexadecenoyl-[acp] <-> a palmitoyl-[acp] + NAD(+) in the intracellular. MNXR23954_i (EC 1.3.1.9), no gene assigned.
- H2O + a palmitoyl-[acp] <-> H(+) + palmitate + holo-[acyl-carrier protein] in the intracellular. MNXR37887_i (EC 3.1.2.14), no gene assigned.
- H2O + a palmitoleoyl-[acp] <-> H(+) + holo-[acyl-carrier protein] + palmitoleate in the intracellular. MNXR37888_i (EC 3.1.2.14), no gene assigned.
- H2O + a stearoyl-[acp] <-> H(+) + stearate + holo-[acyl-carrier protein] in the intracellular. MNXR63775_i (EC 3.1.2.14), no gene assigned.
- a 3-oxo-cis-vaccenoyl-[acp] + CO(2) + holo-[acyl-carrier protein] <-> a palmitoleoyl-[acp] + a malonyl-[acp] in the intracellular. MNXR36778_i (EC 2.3.1.179), no gene assigned.
- H(+) + a trans-Δ3-cis-Δ9-hexadecenoyl-[acp] + NADPH <-> NADP(+) + a palmitoleoyl-[acp] in the intracellular. MNXR20971_i (EC 1.3.1.10), no gene assigned.
- H(+) + a trans-Δ3-cis-Δ5-dodecenoyl-[acp] + NADPH <-> a cis-Δ5-dodecenoyl-[acp] + NADP(+) in the intracellular. MNXR24132_i (EC 1.3.1.10), no gene assigned.
- a 3-oxo-cis-Δ7-tetradecenoyl-[acp] + CO(2) + holo-[acyl-carrier protein] <-> a cis-Δ5-dodecenoyl-[acp] + a malonyl-[acp] in the intracellular. MNXR37315_i (EC 2.3.1.41), encoded by MetaCyc_GC5M_622_MONOMER or MetaCyc_GC5M_543_MONOMER.
- H(+) + holo-[acyl-carrier protein] + malonyl-CoA <-> CoA + a malonyl-[acp] in the intracellular. MNXR62017_i (EC 2.3.1.39), encoded by MetaCyc_GC5M_619_MONOMER.
- a 3-oxo-pimelyl-[acp] methyl ester + CO(2) + holo-[acyl-carrier protein] <-> a glutaryl-[acp] methyl ester + a malonyl-[acp] in the intracellular. MNXR37413_i (EC 2.3.1.41), encoded by MetaCyc_GC5M_543_MONOMER.
- a cis-delta15-C34:1-[acp] + a malonyl-[acp] <-> a cis-delta17-3-oxo-C36:1-[acp] + CO(2) + holo-[acyl-carrier protein] in the intracellular. MNXR64084_i (EC 2.3.1.41), encoded by MetaCyc_GC5M_543_MONOMER.
- H(+) + a cis-delta17-3-oxo-C36:1-[acp] + NADPH <-> a cis-delta17-3-hydroxyC36:1-[acp] + NADP(+) in the intracellular. MNXR64086_i (EC 1.1.1.100), encoded by MetaCyc_GC5M_316_MONOMER.
- H(+) + a trans-Δ3-cis-Δ7-tetradecenoyl-[acp] + NADPH <-> a cis-Δ7-tetradecenoyl-[acp] + NADP(+) in the intracellular. MNXR20967_i (EC 1.3.1.10), no gene assigned.
- a 3-oxo-cis-Δ9-hexadecenoyl-[acp] + CO(2) + holo-[acyl-carrier protein] <-> a cis-Δ7-tetradecenoyl-[acp] + a malonyl-[acp] in the intracellular. MNXR37316_i (EC 2.3.1.41), encoded by MetaCyc_GC5M_622_MONOMER.
- a cis-delta17-C36:1-[acp] + a malonyl-[acp] <-> a cis-delta19-3-oxo-C38:1-[acp] + CO(2) + holo-[acyl-carrier protein] in the intracellular. MNXR64009_i (EC 2.3.1.41), encoded by MetaCyc_GC5M_543_MONOMER.
- H(+) + a cis-delta19-3-oxo-C38:1-[acp] + NADPH <-> a cis-delta19-3-hydroxyC38:1-[acp] + NADP(+) in the intracellular. MNXR64012_i (EC 1.1.1.100), encoded by MetaCyc_GC5M_316_MONOMER.
- H(+) + a cis-vaccen-2-enoyl-[acp] + NADPH <-> a cis-vaccenoyl-[acp] + NADP(+) in the intracellular. MNXR23894_i, no gene assigned.
- H(+) + cis-vaccenate + holo-[acyl-carrier protein] <-> a cis-vaccenoyl-[acp] + H2O in the intracellular. MNXR37890_i (EC 3.1.2.14), no gene assigned.
- H(+) + oxalatosuccinate(3-) + NADPH <-> D-threo-isocitrate(3-) + NADP(+) in the intracellular. MNXR5632_i (EC 1.1.1.-, 1.1.1.42), no gene assigned.
- D-threo-isocitrate(3-) + NADP(+) <-> CO(2) + 2-oxoglutarate + NADPH in the intracellular. MNXR3069_i (EC 1.1.1.42), no gene assigned.
- 2 H(+) + 2-oxoglutarate + dioxygen <-> 3 CO(2) + H2O + ethene in the intracellular. 2-oxoglutarate:oxygen oxidoreductase (decarboxylating, ethylene-forming) (EC 1.13.12.19), no gene assigned.
- H(+) + a 2(R)-hydroperoxy fatty acid <-> CO(2) + H2O + fatty aldehyde in the intracellular. MNXR63219_i, no gene assigned.
- 2 H(+) + L-2-amino-3-oxobutanoate <-> ammonioacetone + CO(2) in the intracellular. R03758 (EC 1.1.1.103), no gene assigned.
- H(+) + 3-methyl-2-oxobutanoate <-> CO(2) + isobutyraldehyde in the intracellular. MNXR22886_i (EC 4.1.1.72), no gene assigned.
- glycine + a [glycine-cleavage complex H protein] N6-lipoyl-L-lysine <-> a [glycine-cleavage complex H protein] N6-aminomethyldihydrolipoyl-L-lysine + CO(2) in the intracellular. MNXR20389_i (EC 1.4.4.2), encoded by MetaCyc_GC5M_1010_MONOMER or MetaCyc_GC5M_1008_MONOMER or MetaCyc_GC5M_1009_MONOMER.
- a [glycine-cleavage complex H protein] N6-aminomethyldihydrolipoyl-L-lysine + (6S)-5,6,7,8-tetrahydrofolate <-> a [glycine-cleavage complex H protein] N6-dihydrolipoyl-L-lysine + NH4(+) + (6R)-5,10-methylenetetrahydrofolate in the intracellular. MNXR20390_i (EC 2.1.2.10), encoded by MetaCyc_GC5M_1010_MONOMER.
- H(+) + NADH(2-) + a [glycine-cleavage complex H protein] N6-lipoyl-L-lysine <-> a [glycine-cleavage complex H protein] N6-dihydrolipoyl-L-lysine + NAD(+) in the intracellular. MNXR23378_i (EC 1.8.1.4), encoded by MetaCyc_GC5M_233_MONOMER or MetaCyc_GC5M_1010_MONOMER.
- H(+) + NADH(2-) + a trans tetradec-2-enoyl-[acp] <-> a myristoyl-[acp] + NAD(+) in the intracellular. MNXR23953_i (EC 1.3.1.9), no gene assigned.
- H(+) + a myristoyl-[acp] + malonyl-CoA <-> CoA + CO(2) + a 3-oxo-palmitoyl-[acp] in the intracellular. MNXR63797_i (EC 2.3.1.41), encoded by MetaCyc_GC5M_622_MONOMER or MetaCyc_GC5M_543_MONOMER.
- H(+) + NADPH + a 3-oxo-palmitoyl-[acp] <-> an (R)-3-hydroxypalmitoyl-[acp] + NADP(+) in the intracellular. MNXR23882_i (EC 1.1.1.100), encoded by MetaCyc_GC5M_316_MONOMER.
- H2O + a trans hexadecenoyl-[acp] <-> an (R)-3-hydroxypalmitoyl-[acp] in the intracellular. MNXR20008_i (EC 4.2.1.59), no gene assigned.
- H(+) + a cis,cis-delta17,29-3-oxo-C48:2-[acp] + NADPH <-> a cis,cis-delta17,29-3-hydroxyC48:2-[acp] + NADP(+) in the intracellular. MNXR64079_i (EC 1.1.1.100), encoded by MetaCyc_GC5M_316_MONOMER.
- H(+) + a cis-delta9-3-oxo-C28:1-[acp] + NADPH <-> a cis-delta9-3-hydroxyC28:1-[acp] + NADP(+) in the intracellular. MNXR64035_i (EC 1.1.1.100), encoded by MetaCyc_GC5M_316_MONOMER.
- H(+) + a cis-delta11-3-oxo-C30:1-[acp] + NADPH <-> a cis-delta11-3-hydroxyC30:1-[acp] + NADP(+) in the intracellular. MNXR64021_i (EC 1.1.1.100), encoded by MetaCyc_GC5M_316_MONOMER.
- H(+) + a cis-delta21-3-oxo-C40:1-[acp] + NADPH <-> a cis-delta21-3-hydroxyC40:1-[acp] + NADP(+) in the intracellular. MNXR64043_i (EC 1.1.1.100), encoded by MetaCyc_GC5M_316_MONOMER.
- H(+) + a cis,cis-delta13,25-3-oxo-C44:2-[acp] + NADPH <-> a cis,cis-delta13,25-3-hydroxyC44:2-[acp] + NADP(+) in the intracellular. MNXR64031_i (EC 1.1.1.100), encoded by MetaCyc_GC5M_316_MONOMER.
- H(+) + a 3-oxo-cis-vaccenoyl-[acp] + NADPH <-> a (R)-3-hydroxy-cis-vaccenoyl-[acp] + NADP(+) in the intracellular. MNXR23892_i (EC 1.1.1.100), encoded by MetaCyc_GC5M_316_MONOMER.
- a (R)-3-hydroxy-cis-vaccenoyl-[acp] <-> a cis-vaccen-2-enoyl-[acp] + H2O in the intracellular. MNXR23893_i (EC 4.2.1.59), no gene assigned.
- H(+) + a 3-oxo-cis-Δ7-tetradecenoyl-[acp] + NADPH <-> a 3R-hydroxy cis Δ7-tetradecenoyl-[acp] + NADP(+) in the intracellular. MNXR20965_i (EC 1.1.1.100), encoded by MetaCyc_GC5M_316_MONOMER.
- a 3R-hydroxy cis Δ7-tetradecenoyl-[acp] <-> a trans-Δ3-cis-Δ7-tetradecenoyl-[acp] + H2O in the intracellular. MNXR20966_i (EC 4.2.1.59), no gene assigned.
- H(+) + a cis,cis-delta11,29-3-oxo-C48:2-[acp] + NADPH <-> a cis,cis-delta11,29-3-hydroxy C48:2-[acp] + NADP(+) in the intracellular. MNXR64085_i (EC 1.1.1.100), encoded by MetaCyc_GC5M_316_MONOMER.
- H(+) + a cis,cis-delta21,39-3-oxo-C58:2-[acp] + NADPH <-> a cis,cis-delta21,39-3-hydroxyC58:2-[acp] + NADP(+) in the intracellular. MNXR64074_i (EC 1.1.1.100), encoded by MetaCyc_GC5M_316_MONOMER.
- H(+) + a cis,cis-delta7,19-3-oxo-C38:2-[acp] + NADPH <-> a cis,cis-delta7,19-3-hydroxyC38:2-[acp] + NADP(+) in the intracellular. MNXR64040_i (EC 1.1.1.100), encoded by MetaCyc_GC5M_316_MONOMER.
- H(+) + a 3-oxo-pimelyl-[acp] methyl ester + NADPH <-> a 3R-hydroxypimelyl-[acp] methyl ester + NADP(+) in the intracellular. MNXR21510_i (EC 1.1.1.100), encoded by MetaCyc_GC5M_316_MONOMER.
- H(+) + a cis,cis-delta19,31-3-oxo-C50:2-[acp] + NADPH <-> a cis,cis-delta19,31-3-hydroxyC50:2-[acp] + NADP(+) in the intracellular. MNXR64091_i (EC 1.1.1.100), encoded by MetaCyc_GC5M_316_MONOMER.
- NADPH + a 3-oxo-behenoyl-[acp] <-> NADP(+) + a (R)-3-hydroxybehenoyl-[acp] in the intracellular. MNXR24442_i (EC 1.1.1.100), encoded by MetaCyc_GC5M_316_MONOMER.
- H(+) + a cis,cis-delta5,23-3-oxo-C42:2-[acp] + NADPH <-> a cis,cis-delta5,23-3-hydroxyC42:2-[acp] + NADP(+) in the intracellular. MNXR64024_i (EC 1.1.1.100), encoded by MetaCyc_GC5M_316_MONOMER.
- H(+) + a cis,cis-delta15,33-3-oxo-C52:2-[acp] + NADPH <-> a cis,cis-delta15,33-3-hydroxy C52:2-[acp] + NADP(+) in the intracellular. MNXR64017_i (EC 1.1.1.100), encoded by MetaCyc_GC5M_316_MONOMER.
- H(+) + a 3-oxo-stearoyl-[acp] + NADPH <-> a (R)-3-hydroxystearoyl-[acp] + NADP(+) in the intracellular. MNXR23932_i (EC 1.1.1.100), encoded by MetaCyc_GC5M_316_MONOMER.
- a trans-octadec-2-enoyl-[acp] + H2O <-> a (R)-3-hydroxystearoyl-[acp] in the intracellular. MNXR23933_i (EC 4.2.1.59), no gene assigned.
- H(+) + NADPH + precorrin-6A <-> NADP(+) + precorrin-6B in the intracellular. MNXR32099_i (EC 1.3.1.54), no gene assigned.
- H(+) + a cis-delta5-3-oxo-C24:1-[acp] + NADPH <-> a cis-delta5-3-hydroxyC24:1-[acp] + NADP(+) in the intracellular. MNXR64080_i (EC 1.1.1.100), encoded by MetaCyc_GC5M_316_MONOMER.
- H(+) + a cis,cis-delta7,25-3-oxo-C44:2-[acp] + NADPH <-> a cis,cis-delta7,25-3-hydroxyC44:2-[acp] + NADP(+) in the intracellular. MNXR64056_i (EC 1.1.1.100), encoded by MetaCyc_GC5M_316_MONOMER.
- H(+) + NADPH + a 3-oxo-docosapentaenoyl [acp] <-> NADP(+) + 3R-hydroxy-docosapentaenoyl [acp] in the intracellular. MNXR62742_i (EC 1.1.1.100), encoded by MetaCyc_GC5M_316_MONOMER.
- H(+) + a 3-oxo-cis-Δ9-hexadecenoyl-[acp] + NADPH <-> a 3R-hydroxy cis Δ9-hexadecenoyl-[acp] + NADP(+) in the intracellular. MNXR20969_i (EC 1.1.1.100), encoded by MetaCyc_GC5M_316_MONOMER.
- a 3R-hydroxy cis Δ9-hexadecenoyl-[acp] <-> a trans-Δ3-cis-Δ9-hexadecenoyl-[acp] + H2O in the intracellular. MNXR20970_i (EC 4.2.1.59), no gene assigned.
- H(+) + NADPH + a 3-oxo-hexanoyl-[acp] <-> an (R)-3-hydroxyhexanoyl-[acp] + NADP(+) in the intracellular. MNXR23864_i (EC 1.1.1.100), encoded by MetaCyc_GC5M_316_MONOMER.
- H2O + a trans hex-2-enoyl-[acp] <-> an (R)-3-hydroxyhexanoyl-[acp] in the intracellular. MNXR23865_i (EC 4.2.1.59), no gene assigned.
- H(+) + NADPH + 3-oxo-eicosatrienoyl-CoA <-> NADP(+) + 3-hydroxy-eicosatrienoyl-CoA in the intracellular. MNXR62733_i (EC 1.1.1.100), encoded by MetaCyc_GC5M_316_MONOMER.
- H(+) + cobalt-precorrin-6A + NADPH <-> cobalt-precorrin-6B + NADP(+) in the intracellular. MNXR1262_i, no gene assigned.
- H(+) + S-adenosyl-L-homocysteine + cobalt-precorrin-7 <-> S-adenosyl-L-methionine + cobalt-precorrin-6B in the intracellular. MNXR17541_i (EC 2.1.1.-), no gene assigned.
- H(+) + precorrin-3A(7-) + S-adenosyl-L-homocysteine <-> S-adenosyl-L-methionine + precorrin-2(7-) in the intracellular. MNXR4115_i (EC 2.1.1.130), no gene assigned.
- 4 H(+) + cobalt-precorrin-2 <-> precorrin-2(7-) + Co(2+) in the intracellular. MNXR63613_i (EC 4.99.1.3), no gene assigned.
- 2 H(+) + S-adenosyl-L-methionine + cobalt-precorrin-7 <-> CO(2) + S-adenosyl-L-homocysteine + cobalt-precorrin-8x in the intracellular. MNXR9219_i (EC 2.1.1.196), no gene assigned.
- cobalt-precorrin-8x <-> cobyrinate in the intracellular. MNXR37818_i, no gene assigned.
- 2 H2O + 2 ATP + 2 L-glutamine zwitterion + cobyrinate <-> 3 H(+) + 2 ADP + 2 L-glutamate + 2 phosphate + cob(II)yrinic acid a,c diamide(4-) in the intracellular. MNXR63614_i (EC 6.3.5.11), encoded by MetaCyc_GC5M_307_MONOMER or MetaCyc_GC5M_385_MONOMER or MetaCyc_GC5M_1420_MONOMER.
- 3 H(+) + flavin mononucleotide + 2 cob(I)yrinate a,c-diamide <-> FMNH2 + 2 cob(II)yrinic acid a,c diamide(4-) in the intracellular. MNXR62101_i (EC 1.16.8.1), no gene assigned.
- H(+) + NADH(2-) + FMNH2 + dioxygen <-> 5,6-dimethylbenzimidazole + D-erythrose 4-phosphate(2-) + unknown + NAD(+) in the intracellular. MNXR23444_i (EC 1.14.99.40), no gene assigned.
- H(+) + NADH(2-) + a trans dodec-2-enoyl-[acp] <-> a dodecanoyl-[acp] + NAD(+) in the intracellular. MNXR23952_i (EC 1.3.1.9), no gene assigned.
- CO(2) + a 3-oxo-myristoyl-[acp] + holo-[acyl-carrier protein] <-> a dodecanoyl-[acp] + a malonyl-[acp] in the intracellular. MNXR37884_i (EC 2.3.1.41), no gene assigned.
- a cis-delta11-3-oxo-C30:1-[acp] + CO(2) + holo-[acyl-carrier protein] <-> a cis-delta9-C28:1-[acp] + a malonyl-[acp] in the intracellular. MNXR64020_i (EC 2.3.1.41), encoded by MetaCyc_GC5M_543_MONOMER.
- a cis-delta5-C24:1-[acp] + a malonyl-[acp] <-> a cis-delta7-3-oxo-C26:1-[acp] + CO(2) + holo-[acyl-carrier protein] in the intracellular. MNXR64045_i (EC 2.3.1.41), encoded by MetaCyc_GC5M_543_MONOMER.
- H(+) + a cis-delta7-3-oxo-C26:1-[acp] + NADPH <-> a cis-delta7-3-hydroxyC26:1-[acp] + NADP(+) in the intracellular. MNXR64052_i (EC 1.1.1.100), encoded by MetaCyc_GC5M_316_MONOMER.
- H(+) + NADPH + an acetoacetyl-[acp] <-> NADP(+) + a (R)-3-hydroxybutanoyl-[acp] in the intracellular. MNXR23861_i (EC 1.1.1.100), encoded by MetaCyc_GC5M_316_MONOMER.
- H2O + a crotonyl-[acp] <-> a (R)-3-hydroxybutanoyl-[acp] in the intracellular. MNXR20006_i (EC 4.2.1.59), no gene assigned.
- H(+) + a cis,cis-delta11,23-3-oxo-C42:2-[acp] + NADPH <-> a cis,cis-delta11,23-3-hydroxyC42:2-[acp] + NADP(+) in the intracellular. MNXR64075_i (EC 1.1.1.100), encoded by MetaCyc_GC5M_316_MONOMER.
- H(+) + NADPH + a 3-oxo-dodecanoyl-[acp] <-> a (R)-3-hydroxydodecanoyl-[acp] + NADP(+) in the intracellular. MNXR23874_i (EC 1.1.1.100), encoded by MetaCyc_GC5M_316_MONOMER.
- H2O + a trans dodec-2-enoyl-[acp] <-> a (R)-3-hydroxydodecanoyl-[acp] in the intracellular. MNXR23875_i (EC 4.2.1.59), no gene assigned.
- H(+) + a cis,cis-delta5,17-3-oxo-C36:2-[acp] + NADPH <-> a cis,cis-delta5,17-3-hydroxyC36:2[acp] + NADP(+) in the intracellular. MNXR64058_i (EC 1.1.1.100), encoded by MetaCyc_GC5M_316_MONOMER.
- H(+) + a cis,cis-delta17,35-3-oxo-C54:2-[acp] + NADPH <-> a cis,cis-delta17,35-3-hydroxyC54:2-[acp] + NADP(+) in the intracellular. MNXR64025_i (EC 1.1.1.100), encoded by MetaCyc_GC5M_316_MONOMER.
- H(+) + NADPH + a 3-oxo-decanoyl-[acp] <-> NADP(+) + an (R)-3-hydroxydecanoyl-[acp] in the intracellular. MNXR23871_i (EC 1.1.1.100), encoded by MetaCyc_GC5M_316_MONOMER.
- H2O + a trans-Δ2-decenoyl-[acp] <-> an (R)-3-hydroxydecanoyl-[acp] in the intracellular. MNXR20342_i (EC 4.2.1.59), encoded by MetaCyc_GC5M_621_MONOMER.
- H(+) + a cis,cis-delta9,21-3-oxo-C40:2-[acp] + NADPH <-> a cis,cis-delta9,21-3-hydroxyC40:2-[acp] + NADP(+) in the intracellular. MNXR64037_i (EC 1.1.1.100), encoded by MetaCyc_GC5M_316_MONOMER.
- H(+) + NADPH + a 3-oxo-octanoyl-[acp] <-> a (R)-3-hydroxyoctanoyl-[acp] + NADP(+) in the intracellular. MNXR23868_i (EC 1.1.1.100), encoded by MetaCyc_GC5M_316_MONOMER.
- H2O + a trans oct-2-enoyl-[acp] <-> a (R)-3-hydroxyoctanoyl-[acp] in the intracellular. MNXR20007_i (EC 4.2.1.59), no gene assigned.
- H(+) + a cis,cis-delta13,31-3-oxo-C50:2-[acp] + NADPH <-> a cis,cis-delta13,31-3-hydroxy C50:2-[acp] + NADP(+) in the intracellular. MNXR64011_i (EC 1.1.1.100), encoded by MetaCyc_GC5M_316_MONOMER.
- H(+) + NADPH + a 3-oxo-myristoyl-[acp] <-> NADP(+) + an (3R)-3-hydroxymyristoyl-[acp] in the intracellular. MNXR23878_i (EC 1.1.1.100), encoded by MetaCyc_GC5M_316_MONOMER.
- H2O + a trans tetradec-2-enoyl-[acp] <-> an (3R)-3-hydroxymyristoyl-[acp] in the intracellular. MNXR23879_i (EC 4.2.1.59), no gene assigned.
- H(+) + a cis,cis-delta9,27-3-oxo-C46:2-[acp] + NADPH <-> a cis,cis-delta9,27-3-hydroxyC46:2-[acp] + NADP(+) in the intracellular. MNXR64073_i (EC 1.1.1.100), encoded by MetaCyc_GC5M_316_MONOMER.
- H(+) + a cis,cis-delta15,27-3-oxo-C46:2-[acp] + NADPH <-> a cis,cis-delta15,27-3-hydroxyC46:2-[acp] + NADP(+) in the intracellular. MNXR64065_i (EC 1.1.1.100), encoded by MetaCyc_GC5M_316_MONOMER.
- H(+) + a cis,cis-delta19,37-3-oxo-C56:2-[acp] + NADPH <-> a cis,cis-delta19,37-3-hydroxy-C56:2-[acp] + NADP(+) in the intracellular. MNXR64059_i (EC 1.1.1.100), encoded by MetaCyc_GC5M_316_MONOMER.
- H(+) + a cis-delta15-3-oxo-C34:1-[acp] + NADPH <-> a cis-delta15-3-hydroxyC34:1-[acp] + NADP(+) in the intracellular. MNXR64051_i (EC 1.1.1.100), encoded by MetaCyc_GC5M_316_MONOMER.
- H(+) + a cis-delta13-3-oxo-C32:1-[acp] + NADPH <-> a cis-delta13-3-hydroxyC32:1-[acp] + NADP(+) in the intracellular. MNXR64039_i (EC 1.1.1.100), encoded by MetaCyc_GC5M_316_MONOMER.
- H(+) + a 3-oxo-petroslinoyl-[acp] + NADPH <-> a (R)-3-hydroxypetroselinoyl-[acp] + NADP(+) in the intracellular. MNXR23888_i (EC 1.1.1.100), encoded by MetaCyc_GC5M_316_MONOMER.
- H(+) + NADPH + a 3-oxoacyl-[acp] <-> NADP(+) + a (3R)-3-hydroxyacyl-[acyl-carrier protein] in the intracellular. MNXR19616_i (EC 1.1.1.100), encoded by MetaCyc_GC5M_316_MONOMER.
- H2O + a trans-2-enoyl-[acyl-carrier protein] <-> a (3R)-3-hydroxyacyl-[acyl-carrier protein] in the intracellular. MNXR19611_i (EC 4.2.1.59), no gene assigned.
- H(+) + a 3-oxo-glutaryl-[acp] methyl ester + NADPH <-> a 3R-hydroxyglutaryl-[acp] methyl ester + NADP(+) in the intracellular. MNXR21506_i (EC 1.1.1.100), no gene assigned.
- H(+) + NADPH + 3-oxo-docosapentaenoyl-CoA <-> NADP(+) + 3-hydroxy-docosapentaenoyl-CoA in the intracellular. MNXR62989_i (EC 1.1.1.100), encoded by MetaCyc_GC5M_316_MONOMER.
- (S)-2,3,4,5-tetrahydrodipicolinate(2-) + NADP(+) + H2O <-> (4S)-4-hydroxy-2,3,4,5-tetrahydro-(2S)-dipicolinate + NADPH + H(+) in the intracellular. RXN-14014, encoded by MetaCyc_GC5M_75_MONOMER or MetaCyc_GC5M_1701_MONOMER.
- 1-pyrroline-3-hydroxy-5-carboxylate + NADP(+) + 2 H2O <-> NADPH + H(+) + 4-hydroxy-L-glutamate: C5H8NO5 in the intracellular. RXN-14050, encoded by MetaCyc_GC5M_1696_MONOMER.
- 2 reduced ferredoxin + NADP(+) + H(+) <-> 2 oxidized ferredoxin + NADPH in the intracellular. RXN-14040, encoded by MetaCyc_GC5M_285_MONOMER or MetaCyc_GC5M_1664_MONOMER.
- 2 H(+) + reduced ferredoxin <-> oxidized ferredoxin + H2 in the intracellular. hydrogen:ferredoxin oxidoreductase (EC 1.12.7.2, 1.12.99.-), encoded by MetaCyc_GC5M_228_MONOMER or MetaCyc_GC5M_239_MONOMER.
- CO(2) + 2 reduced ferredoxin + succinyl-CoA <-> CoA + 2 oxidized ferredoxin + 2-oxoglutarate in the intracellular. MNXR61480_i (EC 1.2.7.3), encoded by MetaCyc_GC5M_45_MONOMER or MetaCyc_GC5M_1363_MONOMER or MetaCyc_GC5M_58_MONOMER.
- H(+) + N(omega)-hydroxyarginine + CO(2) + succinate(2-) <-> 2-oxoglutarate + dioxygen + L-argininium(1+) in the intracellular. MNXR9564_i (EC 1.14.11.34), no gene assigned.
- 3 H(+) + NH4(+) + 2 reduced ferredoxin + 2-oxoglutarate <-> 2 oxidized ferredoxin + H2O + L-glutamate in the intracellular. L-glutamate:ferredoxin oxidoreductase (deaminating) (EC 1.4.7.1), encoded by MetaCyc_GC5M_286_MONOMER or MetaCyc_GC5M_1663_MONOMER.
- CO(2) + reduced ferredoxin + indol-3-ylacetyl-CoA(4-) <-> CoA + oxidized ferredoxin + 3-(indol-3-yl)pyruvate in the intracellular. 3-(indol-3-yl)pyruvate:ferredoxin oxidoreductase (decarboxylating,CoA-indole-acetylating) (EC 1.2.7.8), encoded by MetaCyc_GC5M_55_MONOMER.
- H(+) + 2 reduced ferredoxin + NADP(+) <-> 2 oxidized ferredoxin + NADPH in the intracellular. Ferredoxin:NADP+ oxidoreductase (EC 1.18.1.2), no gene assigned.
- reduced ferredoxin + an oxidized plastocyanin <-> oxidized ferredoxin + hnu + a reduced plastocyanin in the intracellular. plastocyanin:ferredoxin oxidoreductase (light-dependent) (EC 1.97.1.12), no gene assigned.
- 2 plastoquinol-9 + dioxygen <-> 2 plastoquinone-9 + 2 H2O + 4 hnu in the intracellular. MNXR26753_i (EC 1.10.3.9), no gene assigned.